# Homologous recombination - Yersinia pestis Pestoides F (biovar Antiqua)
KEGG pathway ypp03440
Organism: Yersinia pestis Pestoides F (biovar Antiqua) (Prokaryotes > Bacteria > Enterobacteria > Yersinia)
Genes are placed on KEGG's reference pathway by orthology. The organism may not use every step.
Class: Genetic Information Processing > Replication and repair

## Genes
YPDSF_0626: exonuclease RecJ [K07462; EC 3.1.-.-]
YPDSF_3647: single-strand binding protein [K03111]
YPDSF_0003: DNA replication and repair protein RecF [K03629]
YPDSF_1551: DNA replication and repair protein RecO [K03584]
YPDSF_2757: DNA replication and repair protein RecR [K06187]
YPDSF_3054: RecA protein [K03553]
YPDSF_3886: DNA polymerase I [K02335; EC 2.7.7.7]
YPDSF_1065: Holliday junction DNA helicase subunit RuvA [K03550]
YPDSF_1064: Holliday junction DNA helicase subunit RuvB [K03551; EC 5.6.2.4]
YPDSF_1066: Holliday junction endonuclease RuvC [K01159; EC 3.1.21.10]
YPDSF_3869: ATP-dependent DNA helicase RecG [K03655; EC 5.6.2.4]
YPDSF_1695: DNA helicase/exodeoxyribonuclease V, beta subunit [K03582; EC 3.1.11.5]
YPDSF_1697: DNA helicase/exodeoxyribonuclease V, gamma subunit [K03583; EC 3.1.11.5]
YPDSF_1694: DNA helicase/exodeoxyribonuclease V, alpha subunit [K03581; EC 3.1.11.5]
YPDSF_1653: DNA polymerase III, alpha subunit [K02337; EC 2.7.7.7]
YPDSF_4091: DNA polymerase III [K02337; EC 2.7.7.7]
YPDSF_0002: DNA polymerase III, beta subunit [K02338; EC 2.7.7.7]
YPDSF_2759: DNA polymerase III, gamma subunit / DNA polymerase III, tau subunit [K02343; EC 2.7.7.7]
YPDSF_2645: DNA polymerase III, delta subunit [K02340; EC 2.7.7.7]
YPDSF_1841: DNA polymerase III, delta prime subunit [K02341; EC 2.7.7.7]
YPDSF_1630: DNA polymerase III, epsilon subunit [K02342; EC 2.7.7.7]
YPDSF_1341: DNA polymerase III, theta subunit [K02345; EC 2.7.7.7]
YPDSF_3252: DNA polymerase III, chi subunit [K02339; EC 2.7.7.7]
YPDSF_3797: replication restart DNA helicase PriA [K04066; EC 5.6.2.4]
YPDSF_2762: restart primosome assembly protein PriC [K04067]
